L-lysine biosynthesis II in an organism or community that the file does not name
Subsystem of filtered-Reactions.tbl (DriesClose/Validation-PaRMMoSaHN), a genome-scale metabolic model of an organism or community that the file does not name. It holds 7 reactions and 11 genes.

1. L-Aspartate-4-semialdehyde:NADP+ oxidoreductase (phosphorylating) (rxn01643_c0), EC 1.2.1.11
   Phosphate + NADP + L-Aspartate4-semialdehyde <=> H+ + NADPH + 4-Phospho-L-aspartate  (cytosol)
   Genes: EGBHEG_00225 or EGBHEG_25425

2. L-Aspartate-4-semialdehyde hydro-lyase (adding pyruvate and cyclizing) (rxn01644_c0), EC 4.3.3.7, 4.2.1.52
   Pyruvate + L-Aspartate4-semialdehyde => H2O + H+ + (2S,4S)-4-Hydroxy-2,3,4,5-tetrahydrodipicolinate  (cytosol)
   Genes: EGBHEG_00220 or EGBHEG_06380 or EGBHEG_07210

3. 2,3,4,5-Tetrahydrodipicolinate:NAD+ oxidoreductase (rxn02928_c0), EC 1.17.1.8, 1.3.1.26
   H+ + NADH + (2S,4S)-4-Hydroxy-2,3,4,5-tetrahydrodipicolinate => H2O + NAD + tetrahydrodipicolinate  (cytosol)
   Genes: EGBHEG_00215

4. 2,3,4,5-Tetrahydrodipicolinate:NADP+ oxidoreductase (rxn02929_c0), EC 1.17.1.8, 1.3.1.26
   H+ + NADPH + (2S,4S)-4-Hydroxy-2,3,4,5-tetrahydrodipicolinate => H2O + NADP + tetrahydrodipicolinate  (cytosol)
   Genes: EGBHEG_00215

5. N6-Acetyl-LL-2,6-diaminoheptanedioate amidohydrolase (rxn01972_c0), EC 3.5.1.47, 3.1.1.62
   H2O + N-acetyl-LL-2,6-diaminopimelate => Acetate + LL-2,6-Diaminopimelate  (cytosol)
   Genes: EGBHEG_07055 or EGBHEG_20440

6. LL-2,6-Diaminoheptanedioate 2-epimerase (rxn01974_c0), EC 5.1.1.7
   LL-2,6-Diaminopimelate <=> meso-2,6-Diaminopimelate  (cytosol)
   Genes: EGBHEG_21925 or EGBHEG_23000

7. meso-2,6-diaminoheptanedioate carboxy-lyase (L-lysine-forming) (rxn00313_c0), EC 4.1.1.20
   H+ + meso-2,6-Diaminopimelate => CO2 + L-Lysine  (cytosol)
   Genes: EGBHEG_07155

Genes: EGBHEG_07155, EGBHEG_00225, EGBHEG_25425, EGBHEG_00220, EGBHEG_06380, EGBHEG_07210, EGBHEG_07055, EGBHEG_20440, EGBHEG_21925, EGBHEG_23000, EGBHEG_00215